A KEGG organism pathway
Organism: Caulobacter sp. ErkDOM-YI (Prokaryotes > Bacteria > Alphaproteobacteria > Caulobacter)
Derived from the reference map by orthology, which does not show that the pathway is active here.
Only part of this genome's gene assignments is listed here.

[Reaction sequence 1 (genes listed for only part of it)]
1. D-Fructose 6-phosphate => D-Glucosamine 6-phosphate. L-Glutamine + D-Fructose 6-phosphate <=> L-Glutamate + D-Glucosamine 6-phosphate (R00768, EC 2.6.1.16). Catalysed by glutamine---fructose-6-phosphate transaminase (isomerizing): glmS (ACN2C6_16305).
2. D-Glucosamine 6-phosphate <=> alpha-D-Glucosamine 1-phosphate. Reaction R02060.
3. alpha-D-Glucosamine 1-phosphate => N-Acetyl-alpha-D-glucosamine 1-phosphate. Acetyl-CoA + alpha-D-Glucosamine 1-phosphate <=> CoA + N-Acetyl-alpha-D-glucosamine 1-phosphate (R05332, EC 2.3.1.157). Catalysed by bifunctional UDP-N-acetylglucosamine pyrophosphorylase / glucosamine-1-phosphate N-acetyltransferase: glmU (ACN2C6_10750).
4. N-Acetyl-alpha-D-glucosamine 1-phosphate => UDP-N-acetyl-alpha-D-glucosamine. UTP + N-Acetyl-alpha-D-glucosamine 1-phosphate <=> Diphosphate + UDP-N-acetyl-alpha-D-glucosamine (R00416, EC 2.7.7.23). Catalysed by bifunctional UDP-N-acetylglucosamine pyrophosphorylase / glucosamine-1-phosphate N-acetyltransferase: glmU.
5. UDP-N-acetyl-alpha-D-glucosamine => UDP-N-acetyl-3-(1-carboxyvinyl)-D-glucosamine. Phosphoenolpyruvate + UDP-N-acetyl-alpha-D-glucosamine <=> UDP-N-acetyl-3-(1-carboxyvinyl)-D-glucosamine + Orthophosphate (R00660, EC 2.5.1.7). Catalysed by UDP-N-acetylglucosamine 1-carboxyvinyltransferase: murA (ACN2C6_10975).
6. UDP-N-acetyl-3-(1-carboxyvinyl)-D-glucosamine => UDP-N-acetylmuramate. Reaction R03191 or R03192.

[Further reactions]
  N-Acetylmuramate => N-Acetylmuramic acid alpha-1-phosphate. N-Acetylmuramate + ATP <=> N-Acetylmuramic acid alpha-1-phosphate + ADP (R11024, EC 2.7.1.221). Catalysed by N-acetylmuramate 1-kinase: amgK (ACN2C6_18975).
  alpha-D-Glucose 6-phosphate <=> D-Glucose 1-phosphate. D-Glucose 1-phosphate <=> alpha-D-Glucose 6-phosphate (R00959, EC 5.4.2.2). Catalysed by phosphoglucomutase: pgm (ACN2C6_00200).
  UDP-glucose <=> UDP-alpha-D-galactose (R00291, EC 5.1.3.2). Catalysed by UDP-glucose 4-epimerase: galE (ACN2C6_00240).
  N-Acetyl-D-glucosamine => N-Acetyl-alpha-D-glucosamine 1-phosphate. N-Acetyl-D-glucosamine + ATP <=> N-Acetyl-alpha-D-glucosamine 1-phosphate + ADP (R08968, EC 2.7.1.162, 2.7.1.-). Catalysed by N-acetylmuramate 1-kinase: amgK.
  Chitobiose => N-Acetyl-D-glucosamine. Chitobiose + H2O <=> 2 N-Acetyl-D-glucosamine (R00022, EC 3.2.1.52). Catalysed by beta-N-acetylhexosaminidase: nagZ (ACN2C6_05610).

This pathway is Amino sugar and nucleotide sugar metabolism - Caulobacter sp. ErkDOM-YI.
KEGG pathway caue00520
Class: Metabolism > Glycan biosynthesis and metabolism

[Modules complete in this genome]
  UDP-GlcNAc biosynthesis, prokaryotes, Fru-6P => UDP-GlcNAc (M00909)
  UDP-MurNAc biosynthesis, Fru-6P => UDP-MurNAc (M00995)
